One subsystem of AGORA2 Shigella flexneri 2850 71, a genome-scale metabolic model of Shigella flexneri 2850 71, version 2.01: 16 reactions and 11 genes.

reaction | equation | compartment | EC | gene rule | PMID
adenosylcobinamide-phosphate synthase | adenosyl-cobyric acid + 1-Aminopropan-2-ol + ATP => Adenosyl cobinamide + ADP + H+ + phosphate | cytosol | 6.3.1.10 | 766158.3.1277.peg | -
Adenosyl cobinamide kinase | Adenosyl cobinamide + ATP => Adenosyl cobinamide phosphate + ADP + H+ | cytosol | 2.7.1.156 | BE84_RS12035 | -
Adenosyl cobinamide phosphate guanyltransferase | Adenosyl cobinamide phosphate + GTP + H+ => Adenosine-GDP-cobinamide + Diphosphate | cytosol | 2.7.1.156 | 766158.3.2378_35.peg | -
Adenosylcobalamin 5-phosphate synthase | Adenosine-GDP-cobinamide + N1-(alpha-D-ribosyl)-5,6-dimethylbenzimidazole => Adenosylcobalamin + GMP + H+ | cytosol | 3.1.3.73 | 766158.3.2377_38.peg | -
cob(I)alamin adenosyltransferase | ATP + Cob(I)alamin + H+ <=> Adenosylcobalamin + triphosphate(5-) | cytosol | 2.5.1.17 | - | -
Cobinamide adenyltransferase | ATP + Cobinamide + H+ <=> Adenosyl cobinamide + triphosphate(5-) | cytosol | 2.5.1.17 | BE84_RS07445 | -
Adenosyl cobinamide kinase (GTP) | Adenosyl cobinamide + GTP => Adenosyl cobinamide phosphate + GDP + H+ | cytosol | 2.7.1.156 | BE84_RS12035 | -
adenosylcobinamide-phosphate synthase | adenosyl-cobyric acid + D-1-Aminopropan-2-ol O-phosphate + ATP => Adenosyl cobinamide phosphate + ADP + H+ + phosphate | cytosol | 6.3.1.10 | 766158.3.1277.peg | -
Oxygen Independent coproporphyrinogen-III oxidase | 2 S-Adenosyl-L-methionine + Coproporphyrinogen III => 2 CO2 + 2 5-Deoxyadenosine + 2 L-methionine + Protoporphyrinogen IX | cytosol | 1.3.99.22 | BE84_RS21055 | -
protoporphyrinogen oxidase (anaerobic) | 3 Fumarate + Protoporphyrinogen IX => Protoporphyrin + 3 Succinate | cytosol | 1.3.3.4 | BE84_RS21165 | -
cob(I)yrinic acid a,c-diamide adenosyltransferase | ATP + Cob(I)yrinate a,c diamide + H+ => Adenosyl cobyrinate diamide + triphosphate(5-) | cytosol | 2.5.1.17 | 766158.3.1473_31.peg | -
alpha-ribazole 5-phosphate phosphatase | N1-(5-Phospho-alpha-D-ribosyl)-5,6-dimethylbenzimidazole + H2O => phosphate + N1-(alpha-D-ribosyl)-5,6-dimethylbenzimidazole | cytosol | 3.1.3.- | BE84_RS03260 | -
S adenosyl L methionine uroporphyrinogen III C methyltransferase | S-Adenosyl-L-methionine + Uroporphyrinogen III <=> S-Adenosyl-L-homocysteine + H+ + Precorrin 1 | cytosol | - | BE84_RS24090 | -
S adenosyl L methionine precorrin 1 C methyltransferase | S-Adenosyl-L-methionine + Precorrin 1 <=> S-Adenosyl-L-homocysteine + dihydrosirohydrochlorin | cytosol | - | BE84_RS24090 | -
sirohydrochlorin dehydrogenase (NAD) | dihydrosirohydrochlorin + NAD+ => H+ + NADH + sirohydrochlorin | cytosol | 1.3.1.76, 2.1.1.107 | 766158.3.4741_1.peg or 766158.3.4741_1.peg | -
sirohydrochlorin ferrochelatase | Fe2+ + sirohydrochlorin => 3 H+ + Siroheme | cytosol | 2.1.1.107, 1.3.1.76, 4.99.1.4 | BE84_RS24090 | -

Genes: 766158.3.2378_35.peg, 766158.3.1277.peg, BE84_RS12035, 766158.3.2377_38.peg, BE84_RS07445, BE84_RS21055, 766158.3.1473_31.peg, BE84_RS24090, BE84_RS21165, BE84_RS03260, 766158.3.4741_1.peg

Subsystem: Vitamin B12 metabolism